Lactobacillus acidophilus strain KLDS 1.0901 (Tjmoutinho/Lactobacillus): Atrazine degradation
Organism: Lactobacillus acidophilus
4 reactions and 3 genes.
The model file names no subsystems; reactions are grouped by the subsystem or pathway that their identifiers have in BiGG, VMH, KEGG or MetaCyc, so a group may be only a fragment of its pathway.

reaction | equation | compartment | EC | gene rule | PMID
rxn04779_c: rxn04779 | H2O + H+ + Cyromazine ⇌ NH3 + N-Cyclopropylammeline | cytosol | 3.5.4.- | 1579__SBML_DOT1SBML_DOT__peg_._1662 | -
rxn04780_c: rxn04780 | H2O + H+ + N-Cyclopropylammeline ⇌ NH3 + N-Cyclopropylammelide | cytosol | 3.5.4.- | 1579__SBML_DOT1SBML_DOT__peg_._1662 | -
rxn04781_c: rxn04781 | H2O + H+ + N-Cyclopropylammelide ⇌ Cyanuric acid + Cyclopropylamine | cytosol | 3.5.4.- | 1579__SBML_DOT1SBML_DOT__peg_._1662 | -
rxn03849_c: biuret amidohydrolase | H2O + Biuret ⇌ NH3 + Allophanate | cytosol | 3.5.1.84 | 1579__SBML_DOT1SBML_DOT__peg_._1 or 1579__SBML_DOT1SBML_DOT__peg_._1161 | -

Genes: 1579__SBML_DOT1SBML_DOT__peg_._1662, 1579__SBML_DOT1SBML_DOT__peg_._1, 1579__SBML_DOT1SBML_DOT__peg_._1161